Model Exported from COBRA Toolbox (hongzhonglu/yeast_GEM_multi_omics_analysis): Glutathione metabolism
Organism: Saccharomyces cerevisiae S288C
12 reactions and 22 genes.

- H+ + hydrogen peroxide + TRX1 → 2 H2O + TRX1 disulphide in the cytoplasm. hydrogen peroxide reductase (thioredoxin), encoded by (TRX2 [YGR209C] and AHP1 [YLR109W]) or (TRX1 [YLR043C] and AHP1 [YLR109W]). MetaNetX ID curated (PR #220) | model.S(608,437) curated (PR #222)
- H+ + hydrogen peroxide + TRX1 → 2 H2O + TRX1 disulphide in the cytoplasm. thioredoxin, encoded by (TRX2 [YGR209C] and DOT5 [YIL010W]) or (DOT5 [YIL010W] and TRX1 [YLR043C]). MetaNetX ID curated (PR #220) | model.S(607,795) curated (PR #222)
- NADPH + TRX1 disulphide → NADP(+) + TRX1 in the cytoplasm. thioredoxin reductase (NADPH), encoded by (TRR1 [YDR353W] and TRX2 [YGR209C]) or (TRR1 [YDR353W] and TRX1 [YLR043C]) or TRR1 [YDR353W]. alternative MetaNetX ID MNXR137353 (PR #220) | model.S(601,796) curated (PR #222)
- S-adenosylmethioninamine + cadaverine → 5'-S-methyl-5'-thioadenosine + H+ + aminopropylcadaverine in the cytoplasm. S-adenosylmethioninamine:cadaverine 3-aminopropyltransferase, encoded by SPE3 [YPR069C] or SPE4 [YLR146C]. New rxns from databases curation (PR #304)
- ATP + L-cysteine + L-glutamate → ADP + H+ + L-gamma-glutamyl-L-cysteine + phosphate in the cytoplasm. gamma-glutamylcysteine synthetase, encoded by GSH1 [YJL101C].
- ATP + L-gamma-glutamyl-L-cysteine + L-glycine → ADP + glutathione + H+ + phosphate in the cytoplasm. glutathione synthetase, encoded by GSH2 [YOL049W].
- 2 glutathione + hydrogen peroxide → glutathione disulfide + 2 H2O in the cytoplasm. glutathione peridoxase, encoded by URE2 [YNL229C] or GPX2 [YBR244W] or GRX1 [YCL035C] or GRX2 [YDR513W] or HYR1 [YIR037W] or GPX1 [YKL026C]. rxnDirection curated (PR #227)
- glutathione disulfide + H+ + NADPH → 2 glutathione + NADP(+) in the cytoplasm. glutathione oxidoreductase, encoded by (GRX1 [YCL035C] and GLR1 [YPL091W]) or (GRX3 [YDR098C] and GLR1 [YPL091W]) or (GRX2 [YDR513W] and GLR1 [YPL091W]) or (GRX4 [YER174C] and GLR1 [YPL091W]).
- glutathione + H2O → L-cysteinylglycine + L-glutamate in the cytoplasm. (5-glutamyl)-peptide:amino-acid 5-glutamyltransferase, encoded by DUG2 [YBR281C] and DUG3 [YNL191W]. added after new annotation (PR #142)
- glutathione disulfide + H+ + NADPH → 2 glutathione + NADP(+) in the cytoplasm. glutathione oxidoreductase, encoded by GRX5 [YPL059W] and GLR1 [YPL091W].
- 2 glutathione + hydrogen peroxide → glutathione disulfide + 2 H2O in the cytoplasm. glutathione peroxidase, mitochondria, encoded by GRX5 [YPL059W]. rxnDirection curated (PR #227)
- glutathione + RX ⇌ HX + R-S-glutathione in the cytoplasm. Glutathione S-transferase 1 (EC 2.5.1.18) (GST-I), encoded by GTT2 [YLL060C]. added after new annotation (PR #142) | MetaNetX ID curated (PR #220)

Genes: GSH1, GRX1, GLR1, GRX3, GRX2, GRX4, GRX5, URE2, GPX2, HYR1, GPX1, GSH2, TRX2, AHP1, TRX1, DOT5, TRR1, DUG2, DUG3, GTT2, SPE3, SPE4